One subsystem of Shewanella_sp_S7_bc7_testmultiplegenomes (TheMEMOLab/SalmonMicrobialGenomeAtlas_SMGA), a genome-scale metabolic model of Shewanella sp. S7: 4 reactions and 3 genes.
The model file names no subsystems; reactions are grouped by the subsystem or pathway that their identifiers have in BiGG, VMH, KEGG or MetaCyc, so a group may be only a fragment of its pathway.

1. L lysine NADPH oxygen oxidoreductase 6 hydroxylating, EC 1.14.13.59
   O2 + NADPH + L-Lysine => H2O + NADP+ + N6-Hydroxy-L-lysine  (cytosol)
   Genes: Shewanella_sp._S7_bc7__testmultiplegenomes.RAST.CDS.864

2. Acetyl CoA N6 hydroxy L lysine 6 acetyltransferase, EC 2.3.1.102
   Acetyl-CoA + N6-Hydroxy-L-lysine => CoA + N6-Acetyl-N6-hydroxylysine  (cytosol)
   Genes: Shewanella_sp._S7_bc7__testmultiplegenomes.RAST.CDS.865

3. Butanoyl CoA acceptor 2 3 oxidoreductase, EC 1.3.1.44, 1.3.8.1
   H+ + NADH + Crotonoyl-CoA => NAD+ + Butanoyl-CoA  (cytosol)
   Genes: Shewanella_sp._S7_bc7__testmultiplegenomes.RAST.CDS.4257

4. R04175
   6-Amino-2-oxohexanoate => H2O + H+ + Delta1-Piperideine-2-carboxylate  (cytosol)
   Genes: unknown gene

Genes: Shewanella_sp._S7_bc7__testmultiplegenomes.RAST.CDS.864, Shewanella_sp._S7_bc7__testmultiplegenomes.RAST.CDS.4257, Shewanella_sp._S7_bc7__testmultiplegenomes.RAST.CDS.865

Subsystem: Lysine degradation